KBase model GCF_000092645.1: Lipopolysaccharide biosynthesis
Organism: Thermobispora bispora DSM 43833
18 reactions and 2 genes.
The model file names no subsystems; reactions are grouped by the subsystem or pathway that their identifiers have in BiGG, VMH, KEGG or MetaCyc, so a group may be only a fragment of its pathway.

1. (R)-3-Hydroxytetradecanoly-[acyl-carrier-protein]:UDP-N-acetyl-glucosamine 3-O-(3-hydroxytetradecanoyl)transferase, EC 2.3.1.129
   UDP-N-acetylglucosamine + H+ + HMA => UDP-3-O-(beta-hydroxymyristoyl)-N-acetylglucosamine + ACP  (cytosol)

2. UDP-3-O-[(3R)-3-hydroxymyristoyl]-N-acetylglucosamine amidohydrolase, EC 3.5.1.108
   H2O + UDP-3-O-(beta-hydroxymyristoyl)-N-acetylglucosamine => Acetate + UDP-3-O-(beta-hydroxymyristoyl)-D-glucosamine  (cytosol)

3. (3R)-3-hydroxymyristoyl-[acyl-carrier protein]:UDP-3-O-[(3R)-3-hydroxymyristoyl]-alpha-D-glucosamine N-acetyltransferase, EC 2.3.1.191
   UDP-3-O-(beta-hydroxymyristoyl)-D-glucosamine + HMA => UDP-2,3-bis(3-hydroxytetradecanoyl)glucosamine + ACP  (cytosol)

4. UDP-2,3-bis[(3R)-3-hydroxymyristoyl]-alpha-D-glucosamine 2,3-bis[(3R)-3-hydroxymyristoyl]-beta-D-glucosaminyl 1-phosphate phosphohydrolase, EC 3.6.1.54
   H2O + UDP-2,3-bis(3-hydroxytetradecanoyl)glucosamine => 2 H+ + UMP + Lipid X  (cytosol)

5. UDP-2,3-bis(3-hydroxytetradecanoyl)glucosamine:2,3-bis-(3-hydroxytetradecanoyl)-alpha-D-glucosaminyl-1-phosphate 2,3-bis(3-hydroxytetradecanoyl)-glucosaminyltransferase, EC 2.4.1.182
   UDP-2,3-bis(3-hydroxytetradecanoyl)glucosamine + Lipid X => UDP + Lipid A disaccharide  (cytosol)

6. ATP:2,3,2',3'-tetrakis(3-hydroxytetradecanoyl)-D-glucosaminyl-beta-D-1,6-glucosaminyl-alpha-phosphate 4-O'-phosphotransferase, EC 2.7.1.130
   ATP + Lipid A disaccharide => ADP + H+ + Lipid IV(A)  (cytosol)

7. CMP-3-deoxy-D-manno-oct-2-ulosonate:lipid IVA 3-deoxy-D-manno-oct-2-ulosonate transferase, EC 2.4.99.12
   CMP-KDO + Lipid IV(A) => CMP + H+ + KDO-lipid IV(A)  (cytosol)

8. CMP-3-deoxy-D-manno-oct-2-ulosonate:(KDO)-lipid IVA 3-deoxy-D-manno-oct-2-ulosonate transferase, EC 2.4.99.13
   CMP-KDO + KDO-lipid IV(A) => CMP + H+ + kdo2-lipid iva  (cytosol)

9. Endotoxin Synthesis (lauroyl transferase), EC 2.3.1.-, 2.3.1.241
   kdo2-lipid iva + Dodecanoyl-ACP => Lauroyl-KDO2-lipid IV(A) + ACP  (cytosol)

10. Endotoxin Synthesis (myristoyl transferase), EC 2.3.1.-
   Lauroyl-KDO2-lipid IV(A) + Myristoyl-ACP => kdo2-lipid a + ACP  (cytosol)

11. phosphoenolpyruvate:D-arabinose-5-phosphate C-(1-carboxyvinyl)transferase (phosphate-hydrolysing, 2-carboxy-2-oxoethyl-forming), EC 2.5.1.55, 4.1.2.16
   H2O + Phosphoenolpyruvate + D-Arabinose5-phosphate => Phosphate + 3-Deoxy-D-manno-octulosonate8-phosphate  (cytosol)

12. 3-Deoxy-D-manno-octulosonate-8-phosphate 8-phosphohydrolase, EC 3.1.3.45
   H2O + 3-Deoxy-D-manno-octulosonate8-phosphate => Phosphate + KDO  (cytosol)

13. CTP:3-deoxy-D-manno-octulosonate cytidylyltransferase, EC 2.7.7.38
   CTP + KDO => PPi + H+ + CMP-KDO  (cytosol)

14. D-glycero-beta-D-manno-heptose-7-phosphate aldose-ketose-isomerase, EC 5.3.1.28
   Sedoheptulose7-phosphate => D-Glycero-D-manno-heptose7-phosphate  (cytosol)

15. ATP:D-glycero-beta-D-manno-heptose 7-phosphate 1-phosphotransferase, EC 2.7.1.167
   ATP + D-Glycero-D-manno-heptose7-phosphate => ADP + H+ + D-Glycero-D-manno-heptose1-7-bisphosphate  (cytosol)

16. D-glycero-beta-D-manno-heptose 1,7-bisphosphate 7-phosphohydrolase, EC 3.1.3.82
   H2O + D-Glycero-D-manno-heptose1-7-bisphosphate => Phosphate + D-Glycero-D-manno-heptose1-phosphate  (cytosol)
   Genes: TBIS_RS13105 and TBIS_RS13115

17. ATP:D-glycero-beta-D-manno-heptose 1-phosphate adenylyltransferase, EC 2.7.7.70
   ATP + D-Glycero-D-manno-heptose1-phosphate => PPi + ADP-D-glycero-D-manno-heptose  (cytosol)

18. ADP-D-glycero-D-manno-heptose 6-epimerase, EC 5.1.3.20
   ADP-D-glycero-D-manno-heptose => ADP-L-glycero-D-manno-heptose  (cytosol)

Genes: TBIS_RS13105, TBIS_RS13115